Organism: Saccharomyces cerevisiae
Category: Metabolic

## Description
The biosynthesis of cardiolipin (CL) begins in the endoplasmic reticulum. Glycerone phosphate interacts with an NADPH resulting in the release of NADP and glycerol 3-phosphate. Glycerol 3-phosphate reacts with glycerol-3-phosphate O-acyltransferase resulting in the release of 1-acyl-sn-glycerol 3-phosphate (lysophosphatidic acid or LysoPA). The resulting compound reacts with an acyl-CoA via lysophosphatidate acyltransferase, resulting in the release of a phosphatidic acid (PA or 1,2-diacyl-sn-glycerol 3-phosphate). Phosphatidic acid is transported to the mitochondrial outer membrane. Once in, it gets transported into the mitochondrial inner membrane. The phosphatidic acid reacts with cytidine triphosphate through a phosphatidate cytidyltransferase resulting in the release of a CDP-diacylglycerol (CDP-DG). The resulting compound reacts with a glycerol 3-phosphate through a CDP-diacylglycerol-glycerol-3-phosphate 3-phosphatidyltransferase resulting in the release of cytidine monophosphate and phosphatidylglycerophosphate (PGP). PGP reacts with phosphatidylglycerophosphatase GEP4 resulting in the release of phosphatidylglycerol (PG). PG reacts with a CDP-DG through a cardiolipin synthase resulting in the release of CL and cytidine monophosphate. Cardiolipin remodelling begins with the removal of an acyl chain to form 1-monolysocardiolipin (1-MLCL) via the lipase Cld1p. This is followed by the enzyme Taz1p transferring an acyl chain from a phospholipid (e.g. phosphatidylcholine) to reform cardiolipin.

## Reactions
1. Hydrogen Ion + Glycerone phosphate + NADPH => NADP + Glycerol 3-phosphate
2. (2E)-Hexadecenoyl-CoA + Glycerol 3-phosphate => Coenzyme A + 1-palmitoylglycerol 3-phosphate; enzyme: Glycerol-3-phosphate O-acyltransferase (GPT2, SCT1)
3. Palmityl-CoA + 1-palmitoylglycerol 3-phosphate => Coenzyme A + PA(12:0/14:1(11Z)); enzyme: oleoyl-CoA: lysophosphatidate acyltransferase (LOA1, ALE1, TGL4, SLC1, TGL5)
4. Transport: PA(12:0/14:1(11Z)) [Endoplasmic Reticulum] => PA(12:0/14:1(11Z)) [Mitochondrial Outer Membrane]; transporter: ERMES COMPLEX (MMM1, MDM12, MDM10, MDM34)
5. Transport: PA(12:0/14:1(11Z)) [Mitochondrial Outer Membrane] => PA(12:0/14:1(11Z)) [Inner Membrane]; transporter: Ups1/Mdm35p heterodimer (UPS1, MDM35)
6. PA(12:0/14:1(11Z)) + Cytidine triphosphate + Hydrogen Ion => CDP-DG(12:0/14:1(11Z)) + Pyrophosphate; enzyme: Phosphatidate cytidylyltransferase (CDS1, TAM41); EC 2.7.7.41
7. CDP-DG(12:0/14:1(11Z)) + Glycerol 3-phosphate => Cytidine monophosphate + PGP(16:0/16:0) + Hydrogen Ion; enzyme: CDP-diacylglycerol--glycerol-3-phosphate 3-phosphatidyltransferase (PGS1); EC 2.7.8.5
8. Water + PGP(16:0/16:0) => PG(16:0/16:0) + Phosphate; enzyme: Phosphatidylglycerophosphatase GEP4, mitochondrial (GEP4); EC 3.1.3.27
9. PG(16:0/16:0) + CDP-DG(16:0/16:0) => Cytidine monophosphate + CL(12:0/14:1(11Z)/22:1(11Z)/24:1(11Z)) + Hydrogen Ion; enzyme: Cardiolipin synthase (CMP-forming) (CRD1); EC 2.7.8.41
10. CL(12:0/14:1(11Z)/22:1(11Z)/24:1(11Z)) => CL(12:0/14:1(11Z)/22:1(11Z)/24:1(11Z)) (the change is not specified)
11. CL(12:0/14:1(11Z)/22:1(11Z)/24:1(11Z)) => 1-MLCL(0:0/16:0/16:0/16:0); enzyme: lipase Cldp1 (CENPK1137D_3078)
12. 1-MLCL(0:0/16:0/16:0/16:0) => 2-MLCL(16:0/16:0/16:0/0:0)
13. 2-MLCL(16:0/16:0/16:0/0:0) => 2-MLCL(16:0/16:0/16:0/0:0) (the change is not specified)
14. 2-MLCL(16:0/16:0/16:0/0:0) => CL(12:0/14:1(11Z)/22:1(11Z)/24:1(11Z)); enzyme: transacylase Taz1p (CENPK1137D_1833)

## Proteins
Glycerol-3-phosphate O-acyltransferase 2 (GPT2, P36148); Glycerol-3-phosphate O-acyltransferase 1 (SCT1, P32784); acyl-CoA:lyso-phospholipid acyltransferase (ALE1, Q08548); Probable 1-acyl-sn-glycerol-3-phosphate acyltransferase (SLC1, P33333); Lipase 4 (TGL4, P36165); Lysophosphatidic acid:oleoyl-CoA acyltransferase 1 (LOA1, Q06508); Lipase 5 (TGL5, Q12043); CDP-diacylglycerol--glycerol-3-phosphate 3-phosphatidyltransferase (PGS1, P25578); Phosphatidate cytidylyltransferase, mitochondrial (TAM41, P53230); Phosphatidylglycerophosphatase GEP4, mitochondrial (GEP4, P38812); Protein UPS1, mitochondrial (UPS1, Q05776); Mitochondrial distribution and morphology protein 34 (MDM34, P53083); Phosphatidate cytidylyltransferase (CDS1, P38221); Mitochondrial distribution and morphology protein 35 (MDM35, O60200); Maintenance of mitochondrial morphology protein 1 (MMM1, P41800); Mitochondrial distribution and morphology protein 10 (MDM10, P18409); Mitochondrial distribution and morphology protein 12 (MDM12, Q92328); Cardiolipin synthase (CMP-forming) (CRD1, Q07560); lipase Cldp1 (CENPK1137D_3078, N1P9W4); transacylase Taz1p (CENPK1137D_1833, N1NWI7)

## Metabolites
(2E)-Hexadecenoyl-CoA; 1-MLCL(0:0/16:0/16:0/16:0); 1-palmitoylglycerol 3-phosphate; 2-MLCL(16:0/16:0/16:0/0:0); CDP-DG(12:0/14:1(11Z)); CDP-DG(16:0/16:0); CL(12:0/14:1(11Z)/22:1(11Z)/24:1(11Z)); Coenzyme A; Cytidine monophosphate; Cytidine triphosphate; Glycerol 3-phosphate; Glycerone phosphate; Hydrogen Ion; NADP; NADPH; PA(12:0/14:1(11Z)); PG(16:0/16:0); PGP(16:0/16:0); Palmityl-CoA; Phosphate; Pyrophosphate; Water

Pathway: Cardiolipin Biosynthesis CL(12:0/14:1(11Z)/22:1(11Z)/24:1(11Z)) (SMP0005771, PW006569)